Alternate Carbon and Nitrogen source, Dipeptide Metabolism in an organism or community that the file does not name
Subsystem of GCF_964243945.1 (pascalaldo/bigg_models_data), a genome-scale metabolic model of an organism or community that the file does not name. It holds 5 reactions and 1 gene.
The model file names no subsystems; reactions are grouped by the subsystem or pathway that their identifiers have in BiGG, VMH, KEGG or MetaCyc, so a group may be only a fragment of its pathway.

- Beta Alaninamide + H2O => Beta-Alanine + Ammonium in the cytosol. Beta Alaninamide amidohydrolase, encoded by CLOINNGCF_964243945_19950.
- Beta alanylL alanine + H2O => D-Alanine + L-Alanine in the cytosol. Beta alanine L alanine dipeptidase, encoded by CLOINNGCF_964243945_19950.
- Beta alanyl beta alanine + H2O => 2 D-Alanine in the cytosol. Beta alanine beta alanine dipeptidase, encoded by CLOINNGCF_964243945_19950.
- Beta alanylL glycine + H2O => D-Alanine + Glycine in the cytosol. Beta alanine L glycine dipeptidase, encoded by CLOINNGCF_964243945_19950.
- Beta alanylL leucine + H2O => D-Alanine + L-Leucine in the cytosol. Beta alanine L leucine dipeptidase, encoded by CLOINNGCF_964243945_19950.